Path2Models BMID000000140589: Polycyclic aromatic hydrocarbon degradation
Organism: Slackia heliotrinireducens (strain ATCC 29202 / DSM 20476 / NCTC 11029 / RHS 1)
4 reactions and 2 genes.
The model assigns no subsystems; reactions are grouped by the KEGG pathway of their KEGG reaction, so a group may be only a fragment of its pathway. Arrows are two-way because the pipeline did not curate directions.

1. R05657, EC 2.1.1.-
   1-phenanthrol + CH3-R <-> L-argininium(1+) + 1-methoxyphenanthrene  (intracellular)
   Genes: Shel_05160 or Shel_05470

2. R09180, EC 2.1.1.-
   CH3-R + 1-Hydroxy-6-methoxypyrene <-> 1,6-Dimethoxypyrene + L-argininium(1+)  (intracellular)
   Genes: Shel_05160 or Shel_05470

3. R09177, EC 2.1.1.-
   H(+) + S-adenosyl-L-homocysteine + 1-Methoxypyrene <-> S-adenosyl-L-methionine + 1-Hydroxypyrene  (intracellular)
   Genes: Shel_05160 or Shel_05470

4. Protocatechuate:oxygen 3,4-oxidoreductase (decyclizing), EC 1.13.11.3
   2 H(+) + 3-carboxy-cis,cis-muconate(3-) <-> 3,4-dihydroxybenzoate + dioxygen  (intracellular)

Genes: Shel_05160, Shel_05470